Cofactor and Prosthetic Group Metabolism in an organism or community that the file does not name
Subsystem of JX_bin_6_pep (JianfengLiu1/Biohydrogen_GEMs_iMeta), a genome-scale metabolic model of an organism or community that the file does not name. It holds 11 reactions and 7 genes.
The model file names no subsystems; reactions are grouped by the subsystem or pathway that their identifiers have in BiGG, VMH, KEGG or MetaCyc, so a group may be only a fragment of its pathway.

reaction | equation | compartment | EC | gene rule | PMID
DPCOAK_1: Dephospho-CoA kinase | ATP + Dephospho-CoA -> ADP + Coenzyme A + H+ | cytosol | - | JX_bin_6_GM000774 | -
LIPATPT_2: Lipoate-ATP adenylate transferase | ATP + H+ + Lipoate -> Lipoyl-AMP + Diphosphate | cytosol | - | JX_bin_6_GM000577 | -
NP1_1: Nucleotide phosphatase | Nicotinate D-ribonucleoside + Phosphate <-> Nicotinate + Alpha-D-Ribose 1-phosphate + H+ | cytosol | - | JX_bin_6_GM000195 | -
PNP_1: Purine-nucleoside phosphorylase | Phosphate + N Ribosylnicotinamide <-> Nicotinamide + Alpha-D-Ribose 1-phosphate + H+ | cytosol | - | JX_bin_6_GM000195 | -
THIORDXi: Hydrogen peroxide reductase (thioredoxin) | Hydrogen peroxide + Reduced thioredoxin -> 2 H2O + Oxidized thioredoxin | cytosol | 1.11.1.15, 1.11.1.16 | JX_bin_6_GM000019 or JX_bin_6_GM000204 | -
PANTS_1: Pantothenate synthase | Beta-Alanine + ATP + (R)-Pantoate -> (R)-Pantothenate + AMP + Diphosphate | cytosol | - | - | -
PNTK_1: Pantothenate kinase | ATP + (R)-Pantothenate -> D-4'-Phosphopantothenate + ADP | cytosol | - | - | -
THZPSN_1: Thiazole phosphate synthesis | ATP + L-Cysteine + 1-deoxy-D-xylulose 5-phosphate + L-Tyrosine -> 4-Hydroxy-benzyl alcohol + 4-Methyl-5-(2-phosphoethyl)-thiazole + L-Alanine + AMP + CO2 + H2O + Diphosphate | cytosol | - | - | -
GCCa_1: Glycine-cleavage complex | GcvH N6-(lipoyl)lysine + Glycine + H+ -> CO2 + S-Aminomethyldihydrolipoylprotein (gcvH) | cytosol | - | JX_bin_6_GM001177 and JX_bin_6_GM001179 | -
GCCb_1: Glycine cleavage complex | S-Aminomethyldihydrolipoylprotein (gcvH) + 5,6,7,8-Tetrahydrofolate -> Dihydrolipolprotein (gcvH) + 5,10-Methylenetetrahydrofolate + Ammonium | cytosol | - | JX_bin_6_GM001177 | -
GCCc_1: Glycine-cleavage complex | Dihydrolipolprotein (gcvH) + Nicotinamide adenine dinucleotide <-> GcvH N6-(lipoyl)lysine + H+ + Nicotinamide adenine dinucleotide - reduced | cytosol | - | JX_bin_6_GM001177 | -

Genes: JX_bin_6_GM000774, JX_bin_6_GM001177, JX_bin_6_GM001179, JX_bin_6_GM000577, JX_bin_6_GM000195, JX_bin_6_GM000019, JX_bin_6_GM000204